One subsystem of Rectum.out.p_ctg.gfa.seq.fa.len.circular.fa.121 (ParkinsonLab/ChickenGIT_modeling), a genome-scale metabolic model of an organism or community that the file does not name: 3 reactions and 3 genes.

1. ATP phosphohydrolase (protein-secreting), EC 7.6.2.2, 3.6.3.44
   H2O + ATP → Phosphate + H+ + ADP  (cytosol)
   Genes: Rectum_out_p_ctg_gfa_seq_fa_len_circular_391501_392244 or Rectum_out_p_ctg_gfa_seq_fa_len_circular_93950_95695

2. UTP:ammonia ligase(ADP-forming), EC 6.3.4.2
   ATP + NH3 + UTP → Phosphate + 2 H+ + ADP + CTP  (cytosol)
   Genes: Rectum_out_p_ctg_gfa_seq_fa_len_circular_289536_291119

3. UTP:L-glutamine amido-ligase (ADP-forming), EC 6.3.4.2
   H2O + ATP + L-Glutamine + UTP → Phosphate + 2 H+ + ADP + L-Glutamate + CTP  (cytosol)
   Genes: Rectum_out_p_ctg_gfa_seq_fa_len_circular_289536_291119

Subsystem: UTP and CTP dephosphorylation II